239935.2189 (emmamglass/ProbioticsAndWomensHealth): Pyruvate metabolism
Organism: Akkermansia muciniphila
9 reactions and 11 genes.
The model file names no subsystems; reactions are grouped by the subsystem or pathway that their identifiers have in BiGG, VMH, KEGG or MetaCyc, so a group may be only a fragment of its pathway.
Identifiers like pth:PTH_2688 are KEGG genes, often of other species, which seem to stand in for this genome's matching genes.

1. Glyoxalase Ii, EC 3.1.2.6
   (R)-S-Lactoylglutathione + H2O <-> GSH + D-Lactate + H+  (cytosol)
   Genes: pth:PTH_2688 or dej:AWY79_05740 or amu:Amuc_2026

2. D-Lactate Dehydrogenase, EC 1.1.1.28
   NAD + D-Lactate <-> NADH + Pyruvate + H+  (cytosol)
   Genes: amu:Amuc_0772

3. NTP:pyruvate O2-phosphotransferase, EC 2.7.1.40
   NTP + Pyruvate <-> NDP + Phosphoenolpyruvate + H+  (cytosol)
   Genes: amu:Amuc_0431

4. Malate Dehydrogenase (Oxaloacetate Decarboxylating) (Nadp+), EC 1.1.1.40
   NADP + L-Malate <-> NADPH + CO2 + Pyruvate  (cytosol)
   Genes: amu:Amuc_2106

5. Pyruvate Formate Lyase, EC 2.3.1.54
   CoA + Pyruvate <-> Acetyl-CoA + Formate  (cytosol)
   Genes: amu:Amuc_1543

6. Acetyl-CoA hydrolase, EC 3.1.2.1
   H2O + Acetyl-CoA -> CoA + Acetate + H+  (cytosol)
   Genes: aex:Astex_0115

7. Pyruvate:Ubiquinone Oxidoreductase, EC 1.2.5.1
   Ferricytochrome b1 + H2O + Pyruvate <-> Ferrocytochrome b1 + CO2 + Acetate + 2 H+  (cytosol)
   Genes: amu:Amuc_0214

8. Ppdk, EC 2.7.9.1
   ATP + Phosphate + Pyruvate -> PPi + AMP + Phosphoenolpyruvate + 2 H+  (cytosol)
   Genes: amu:Amuc_1974

9. Acylphosphatase, EC 3.6.1.7
   H2O + Acetylphosphate -> Phosphate + Acetate + H+  (cytosol)
   Genes: pecq:AD017_30410

Genes: amu:Amuc_0431, pth:PTH_2688, dej:AWY79_05740, amu:Amuc_2026, aex:Astex_0115, amu:Amuc_2106, amu:Amuc_1543, amu:Amuc_1974, amu:Amuc_0772, amu:Amuc_0214, pecq:AD017_30410